One subsystem of Serinicoccus-marinus (paromita98/RECONSTRUCTION-OF-GENOME-SCALE-METABOLIC-MODEL), a genome-scale metabolic model of Serinicoccus marinus: 5 reactions and 2 genes.

- Isopentenyldiphosphate <=> DMAPP in the cytosol. Isopentenyl-diphosphate delta3-delta2-isomerase (EC 5.3.3.2), no gene assigned.
- Isopentenyldiphosphate + DMAPP <=> PPi + H+ + Geranyldiphosphate in the cytosol. Dimethylallyl-diphosphate:isopentenyl-diphosphate (EC 2.5.1.1), no gene assigned.
- H+ + Isopentenyldiphosphate + Geranyldiphosphate => PPi + (2Z,6E)-Farnesyl diphosphate in the cytosol. Z-farnesyl diphosphate synthase (EC 2.5.1.68), encoded by NZ_CP043808_1_592732_593418.
- 7 Isopentenyldiphosphate + (2Z,6E)-Farnesyl diphosphate => 7 PPi + 9 H+ + (2Z,6Z,10Z,14Z,18Z,22Z,26Z,30Z,34E)-Decaprenyl diphosphate in the cytosol. (2Z,6E)-farnesyl-diphosphate:isopentenyl-diphosphate farnesylcistransferase (adding 7 isopentenyl units) (EC 2.5.1.86), encoded by NZ_CP043808_1_1986549_1985806.
- Isopentenyl phosphate <=> DMAP in the cytosol. Isopentenyl phosphate isomerase (EC 5.3.3.2), no gene assigned.

Genes: NZ_CP043808_1_592732_593418, NZ_CP043808_1_1986549_1985806

Subsystem: mono-trans, poly-cis decaprenyl phosphate biosynthesis